Sulfur cycle - Exiguobacterium sibiricum
KEGG pathway esi01320
Organism: Exiguobacterium sibiricum (Prokaryotes > Bacteria > Bacilli > Exiguobacterium)
The steps and any description are KEGG's general ones. This genome's genes are matched to them by orthology.
Class: Pathway map

[Reactions]
Hydrogen sulfide => L-Cysteine. O-Acetyl-L-serine + Hydrogen sulfide <=> L-Cysteine + Acetate (R00897, EC 2.5.1.47). Catalysed by cysteine synthase: Exig_0056.

[Modules complete in this genome]
Cysteine biosynthesis, serine => cysteine (M00021)
